One subsystem of Path2Models BMID000000141275, a genome-scale metabolic model of Mycoplasma penetrans (strain HF-2): 2 reactions and 3 genes.
The model assigns no subsystems; reactions are grouped by the KEGG pathway of their KEGG reaction, so a group may be only a fragment of its pathway. Arrows are two-way because the pipeline did not curate directions.

1. R05586, EC 2.3.1.-
   CoA + 3-oxopimeloyl-CoA(5-) <=> acetyl-CoA(4-) + glutaryl-CoA(5-)  (intracellular)
   Genes: MYPE1700
   KEGG R05586

2. acetaldehyde:NAD+ oxidoreductase (CoA-acetylating), EC 1.2.1.10
   H(+) + NADH(2-) + acetyl-CoA(4-) <=> CoA + acetaldehyde + NAD(+)  (intracellular)
   Genes: MetaCyc_GJBP_416_MONOMER or MetaCyc_GJBP_436_MONOMER
   KEGG R00228

Subsystem: Benzoate degradation